Pseudomonas aeruginosa UCBPP-PA14 (sidrho/Capstone-modeling): Galactose metabolism
Organism: Pseudomonas aeruginosa UCBPP-PA14
3 reactions and 5 genes.

1. UDPglucose 4-epimerase (rxn00214), EC 5.1.3.2
   UDP-glucose <-> UDP-galactose  (cytosol)
   Genes: wbpM or orfM or PA14_11260
   Note: *JAB 12/07/14 - not sure about this annotation, may have too many genes in PAO1, but leaving them with their PA14 best hits for now (fewer hits in PA14, PA14_11260 is best match hit to galE), need to remove wbp genes possibly from PAO1 model

2. UDPglucose--hexose-1-phosphate uridylyltransferase (rxn00701), EC 2.7.7.12
   UDP-glucose + D-Galactose 1-phosphate <-> UDP-galactose + Glucose-1-phosphate  (cytosol)
   Genes: galU

3. Phosphofructokinase (rxn02314), EC 2.7.1.11, 2.7.1.144, 2.7.1.145, 2.7.1.56
   ATP + D-Tagatose 6-phosphate <-> ADP + D-Tagatose 1,6-biphosphate  (cytosol)
   Genes: fruK

Genes: wbpM, orfM, PA14_11260, galU, fruK